Cardiolipin Biosynthesis CL(10:0/a-15:0/20:0/20:0) (SMP0179682, PW181374)

Organism: Homo sapiens
Category: Metabolite Pathway / Metabolic

Description:
Cardiolipin (CL) is an important component of the inner mitochondrial membrane where it constitutes about 20% of the total lipid composition. It is essential for the optimal function of numerous enzymes that are involved in mitochondrial energy metabolism (Wikipedia). Cardiolipin biosynthesis occurs mainly in the mitochondria, but there also exists an alternative synthesis route for CDP-diacylglycerol that takes place in the endoplasmic reticulum. This second route may supplement this pathway. All membrane-localized enzymes are coloured dark green in the image. First, dihydroxyacetone phosphate (or glycerone phosphate) from glycolysis is used by the cytosolic enzyme glycerol-3-phosphate dehydrogenase [NAD(+)] to synthesize sn-glycerol 3-phosphate. Second, the mitochondrial outer membrane enzyme glycerol-3-phosphate acyltransferase esterifies an acyl-group to the sn-1 position of sn-glycerol 3-phosphate to form 1-acyl-sn-glycerol 3-phosphate (lysophosphatidic acid or LPA). Third, the enzyme 1-acyl-sn-glycerol-3-phosphate acyltransferase converts LPA into phosphatidic acid (PA or 1,2-diacyl-sn-glycerol 3-phosphate) by esterifying an acyl-group to the sn-2 position of the glycerol backbone. PA is then transferred to the inner mitochondrial membrane to continue cardiolipin synthesis. Fourth, magnesium-dependent phosphatidate cytidylyltransferase catalyzes the conversion of PA into CDP-diacylglycerol. Fifth, CDP-diacylglycerol--glycerol-3-phosphate 3-phosphatidyltransferase synthesizes phosphatidylglycerophosphate (PGP). Sixth, phosphatidylglycerophosphatase and protein-tyrosine phosphatase dephosphorylates PGP to form phosphatidylglycerol (PG). Last, cardiolipin synthase catalyzes the synthesis of cardiolipin by transferring a phosphatidyl group from a second CDP-diacylglycerol to PG. It requires a divalent metal cation cofactor.

Reactions among these elements:
1. Dihydroxyacetone phosphate + NADH => Glycerol 3-phosphate + NAD; catalyst: Glycerol-3-phosphate dehydrogenase [NAD(+)], cytoplasmic (GPD1)
2. Decanoyl-CoA + Glycerol 3-phosphate => Coenzyme A + LysoPA(10:0/0:0); catalyst: Glycerol-3-phosphate acyltransferase (GPAM), glycerol-3-phosphate acyltransferase
3. LysoPA(10:0/0:0) + Anteisopentadecanoyl-CoA => Coenzyme A + PA(10:0/a-15:0); catalyst: 1-Acyl-sn-glycerol-3-phosphate acyltransferase epsilon

Proteins:
Glycerol-3-phosphate dehydrogenase [NAD(+)], cytoplasmic (GPD1, P21695); 1-Acyl-sn-glycerol-3-phosphate acyltransferase epsilon (AGPAT5, Q9NUQ2); Phosphatidate cytidylyltransferase 2 (CDS2, O95674); CDP-diacylglycerol--glycerol-3-phosphate 3-phosphatidyltransferase, mitochondrial (PGS1, Q32NB8); Phosphatidylglycerophosphatase and protein-tyrosine phosphatase 1 (PTPMT1, Q8WUK0); Cardiolipin synthase (CRLS1, Q9UJA2); Glycerol-3-phosphate acyltransferase

Genes in the diagram:
GPAM

Metabolites:
Anteisopentadecanoyl-CoA; CDP-DG(20:0/20:0); Coenzyme A; Cytidine monophosphate; Cytidine triphosphate; Decanoyl-CoA; Dihydroxyacetone phosphate; Glycerol 3-phosphate; Hydrogen Ion; LysoPA(10:0/0:0); NAD; NADH; PA(10:0/a-15:0); PG(16:0/16:0); Phosphate; Pyrophosphate; Water

References:
PMID 16678169, PMID 21173190, PMID 22409430, PMID 18238778, PMID 16460752, PMID 24549054, PMID 7772607, PMID 14702039, PMID 17974005